Methanosaeta_concilii (thepanlab/ProStoichiometric): Cofactor and Prosthetic Group Metabolism
Organism: Methanothrix soehngenii
4 reactions and 3 genes.
The model file names no subsystems; reactions are grouped by the subsystem or pathway that their identifiers have in BiGG, VMH, KEGG or MetaCyc, so a group may be only a fragment of its pathway.

1. Riboflavin kinase (RBFK_1)
   ATP + Riboflavin C17H20N4O6 => ADP + FMN C17H19N4O9P + H+  (cytosol)

2. Hydrogen peroxide reductase (thioredoxin) (THIORDXi), EC 1.11.1.15, 1.11.1.16
   Hydrogen peroxide + Reduced thioredoxin => 2 H2O + Oxidized thioredoxin  (cytosol)
   Genes: CP002565_1_2446 or CP002565_1_253

3. GcvH-L complex ADP ribosylation (GCVHADPr)
   N-Lipoyl gcvh-L protein + NAD+ => N-Lipoyl ADP-ribose gcvh-L protein + Nicotinamide  (cytosol)

4. GcvH-L complex reverse ADP ribosylation (GCVHRADPr)
   N-Lipoyl ADP-ribose gcvh-L protein + H2O => ADPribose + N-Lipoyl gcvh-L protein + H+  (cytosol)
   Genes: CP002565_1_2671

Genes: CP002565_1_2671, CP002565_1_2446, CP002565_1_253